GCA_014131695.1 (dienerlab/2026_strain_course): aromatic biogenic amine degradation (bacteria)
Organism: an organism or community that the file does not name
43 reactions and 2 genes.

1. 2,5-dioxopentanoate:NADP+ 5-oxidoreductase, EC 1.2.1.3
   H2O + NADP + 2,5-Dioxopentanoate <=> 2 H+ + NADPH + 2-Oxoglutarate  (cytosol)
   Genes: CP036346_1_2607

2. Acetaldehyde:NAD+ oxidoreductase, EC 1.2.1.3
   H2O + NAD + Acetaldehyde => 2 H+ + NADH + Acetate  (cytosol)
   Genes: CP036346_1_2607

3. 3-aminopropanal:NAD+ oxidoreductase, EC 1.2.1.3
   2 H+ + NADH + beta-Alanine <=> H2O + NAD + 3-Aminopropanal  (cytosol)
   Genes: CP036346_1_2607

4. D-Glyceraldehyde:NAD+ oxidoreductase, EC 1.2.1.3
   H2O + NAD + D-Glyceraldehyde => 2 H+ + NADH + Glycerate  (cytosol)
   Genes: CP036346_1_2607

5. 4-Aminobutyraldehyde:NAD+ oxidoreductase, EC 1.2.1.3
   H2O + NADP + 4-Aminobutanal => 2 H+ + NADPH + GABA  (cytosol)
   Genes: CP036346_1_2607

6. Tryptamine:oxygen oxidoreductase(deaminating)(flavin-containing), EC 1.4.3.4
   H2O + O2 + Tryptamine => NH3 + H2O2 + Indoleacetaldehyde  (cytosol)
   Genes: CP036346_1_95

7. Indole-3-acetaldehyde:NAD+ oxidoreductase, EC 1.2.1.3
   H2O + NAD + Indoleacetaldehyde <=> 2 H+ + NADH + Indoleacetate  (cytosol)
   Genes: CP036346_1_2607

8. Tyramine:oxygen oxidoreductase(deaminating)(flavin-containing), EC 1.4.3.4
   H2O + O2 + Tyramine => NH3 + H2O2 + 4-Hydroxyphenylacetaldehyde  (cytosol)
   Genes: CP036346_1_95

9. Aminoacetone:oxygen oxidoreductase(deaminating)(flavin-containing), EC 1.4.3.4
   H2O + O2 + Aminoacetone => NH3 + H2O2 + 2-Oxopropanal  (cytosol)
   Genes: CP036346_1_95

10. ALDEHYDE DEHYDROGENASE, EC 1.2.1.3
   H2O + NAD + 2-Oxopropanal => 2 H+ + Pyruvate + NADH  (cytosol)
   Genes: CP036346_1_2607

11. 4-[(1R)-2-Amino-1-hydroxyethyl]-1,2-benzenediol:oxygen oxidoreductase(deaminating)(flavin-containing), EC 1.4.3.4
   H2O + O2 + Arterenol => NH3 + H2O2 + 3,4-Dihydroxymandelaldehyde  (cytosol)
   Genes: CP036346_1_95

12. 3,4-Dihydroxymandelaldehyde:NAD+ oxidoreductase, EC 1.2.1.3
   H2O + NAD + 3,4-Dihydroxymandelaldehyde <=> 2 H+ + NADH + Dihydroxymandelic acid  (cytosol)
   Genes: CP036346_1_2607

13. 4-aminobutanal:NAD+ 1-oxidoreductase, EC 1.2.1.3
   H2O + NAD + 4-Aminobutanal => 2 H+ + NADH + GABA  (cytosol)
   Genes: CP036346_1_2607

14. Phenethylamine:oxygen oxidoreductase (deaminating), EC 1.4.3.4
   H2O + O2 + Phenethylamine => NH3 + H2O2 + alpha-Tolualdehyde  (cytosol)
   Genes: CP036346_1_95

15. 5-Hydroxytryptamine:oxygen oxidoreductase(deaminating)(flavin-containing), EC 1.4.3.4
   H2O + O2 + Serotonin => NH3 + H2O2 + 5-Hydroxyindoleacetaldehyde  (cytosol)
   Genes: CP036346_1_95

16. 5-Hydroxyindoleacetaldehyde:NAD+ oxidoreductase, EC 1.2.1.3
   H2O + NAD + 5-Hydroxyindoleacetaldehyde <=> 2 H+ + NADH + 5-Hydroxyindoleacetate  (cytosol)
   Genes: CP036346_1_2607

17. 4-[(1R)-1-Hydroxy-2-(methylamino)ethyl]-1,2-benzenediol:oxygen oxidoreductase(deaminating)(flavin-containing), EC 1.4.3.4
   H2O + O2 + L-Adrenaline => H2O2 + 3,4-Dihydroxymandelaldehyde + Methanamine  (cytosol)
   Genes: CP036346_1_95

18. 2-Propyn-1-al:NAD+ oxidoreductase, EC 1.2.1.3
   H2O + NAD + 2-Propyn-1-al <=> 2 H+ + NADH + Propynoate  (cytosol)
   Genes: CP036346_1_2607

19. D-Glucuronolactone:NAD+ oxidoreductase, EC 1.2.1.3
   2 H2O + NAD + Glucurone => 3 H+ + NADH + D-Glucarate  (cytosol)
   Genes: CP036346_1_2607

20. 4-Trimethylammoniobutanal:NAD+ 1-oxidoreductase, EC 1.2.1.3
   H2O + NAD + 4-Trimethylammoniobutanal <=> 2 H+ + NADH + gamma-butyrobetaine  (cytosol)
   Genes: CP036346_1_2607

21. (S)-Methylmalonate semialdehyde:NAD+ oxidoreductase, EC 1.2.1.3
   H2O + NAD + 3-Oxo-2-methylpropanoate <=> 2 H+ + NADH + Methylmalonate  (cytosol)
   Genes: CP036346_1_2607

22. N-Acetylputrescine:oxygen oxidoreductase(deaminating)(flavin-containing), EC 1.4.3.4
   H2O + O2 + N-Acetylputrescine => NH3 + H2O2 + N4-Acetylaminobutanal  (cytosol)
   Genes: CP036346_1_95

23. N4-Acetylaminobutanal:NAD+ oxidoreductase, EC 1.2.1.3
   H2O + NAD + N4-Acetylaminobutanal <=> 2 H+ + NADH + 4-Acetamidobutanoate  (cytosol)
   Genes: CP036346_1_2607

24. Imidazole acetaldehyde:NAD+ oxidoreductase, EC 1.2.1.3
   H2O + NAD + Imidazole acetaldehyde <=> 2 H+ + NADH + 4-Imidazoleacetate  (cytosol)
   Genes: CP036346_1_2607

25. 4-(2-Aminoethyl)-1,2-benzenediol:oxygen oxidoreductase(deaminating)(flavin-containing), EC 1.4.3.4
   H2O + O2 + Dopamine => NH3 + H2O2 + Protocatechuatealdehyde  (cytosol)
   Genes: CP036346_1_95

26. 3,4-Dihydroxyphenylacetaldehyde:NAD+ oxidoreductase, EC 1.2.1.3
   H2O + NAD + Protocatechuatealdehyde <=> 2 H+ + NADH + Homoprotocatechuate  (cytosol)
   Genes: CP036346_1_2607

27. 3alpha,7alpha-Dihydroxy-5beta-cholestan-26-al:NAD+ oxidoreductase, EC 1.2.1.3
   H2O + NAD + 3alpha,7alpha-Dihydroxy-5beta-cholestan-26-al <=> 2 H+ + NADH + 3alpha,7alpha-Dihydroxy-5beta-cholestanate  (cytosol)
   Genes: CP036346_1_2607

28. N-Methylhistamine:oxygen oxidoreductase (deaminating) (copper-containing), EC 1.4.3.4
   H2O + O2 + 3-Methylhistamine => NH3 + H2O2 + Methylimidazoleacetaldehyde  (cytosol)
   Genes: CP036346_1_95

29. 3-Methoxytyramine:oxygen oxidoreductase (deaminating) (copper-containing), EC 1.4.3.4
   H2O + O2 + 3-Methoxytyramine => NH3 + H2O2 + 3-Methoxy-4-hydroxyphenylacetaldehyde  (cytosol)
   Genes: CP036346_1_95

30. L-Normetanephrine:oxygen oxidoreductase (deaminating) (copper-containing), EC 1.4.3.4
   H2O + O2 + L-Normetanephrine => NH3 + H2O2 + 3-Methoxy-4-hydroxyphenylglycolaldehyde  (cytosol)
   Genes: CP036346_1_95

31. 3-Methoxy-4-hydroxyphenylglycolaldehyde:NAD+ oxidoreductase, EC 1.2.1.3
   H2O + NAD + 3-Methoxy-4-hydroxyphenylglycolaldehyde <=> 2 H+ + NADH + Vanillylmandelic acid  (cytosol)
   Genes: CP036346_1_2607

32. L-Metanephrine:oxygen oxidoreductase (deaminating) (flavin-containing), EC 1.4.3.4
   H2O + O2 + L-Metanephrine => H2O2 + Methanamine + 3-Methoxy-4-hydroxyphenylglycolaldehyde  (cytosol)
   Genes: CP036346_1_95

33. 3-Hydroxykynurenamine:oxygen oxidoreductase(deaminating)(flavin-containing), EC 1.4.3.4
   O2 + 3-Hydroxykynurenamine => NH3 + H2O2 + Quinoline-4,8-diol  (cytosol)
   Genes: CP036346_1_95

34. 5-Hydroxykynurenamine:oxygen oxidoreductase(deaminating)(flavin-containing), EC 1.4.3.4
   O2 + 5-Hydroxykynurenamine => NH3 + H2O2 + Quinoline-4,6-diol  (cytosol)
   Genes: CP036346_1_95

35. Chloroacetaldehyde:NAD+ oxidoreductase, EC 1.2.1.3
   H2O + NAD + 2-Chloroethanal <=> 2 H+ + NADH + Chloroacetic acid  (cytosol)
   Genes: CP036346_1_2607

36. Aldehyde:NAD+ oxidoreductase, EC 1.2.1.3
   H2O + NAD + Perillaldehyde <=> 2 H+ + NADH + Perillic acid  (cytosol)
   Genes: CP036346_1_2607

37. 1-octanal dehydrogenase (NAD+), EC 1.2.1.3
   H2O + NAD + octanal <=> 2 H+ + NADH + octanoate  (cytosol)
   Genes: CP036346_1_2607

38. fatty aldehyde dehydrogenase, EC 1.2.1.3
   H2O + NAD + 1-Octanal <=> 2 H+ + NADH + octanoate  (cytosol)
   Genes: CP036346_1_2607

39. didemethylcitalopram:oxygen oxidoreductase(deaminating)(flavin-containing), EC 1.4.3.4
   H2O + O2 + Didemethylcitalopram => NH3 + H2O2 + Citalopram aldehyde  (cytosol)
   Genes: CP036346_1_95

40. Citalopram:oxygen oxidoreductase(deaminating)(flavin-containing), EC 1.4.3.4
   H2O + O2 + Citalopram => H2O2 + Citalopram aldehyde + (CH3)2NH  (cytosol)
   Genes: CP036346_1_95

41. Demethylcitalopram:oxygen oxidoreductase(deaminating)(flavin-containing), EC 1.4.3.4
   H2O + O2 + Demethylcitalopram => H2O2 + Methanamine + Citalopram aldehyde  (cytosol)
   Genes: CP036346_1_95

42. aldehyde dehydrogenase, putative / antiquitin, putative, EC 1.2.1.3
   H2O + NADP + Acetaldehyde => 2 H+ + NADPH + Acetate  (cytosol)
   Genes: CP036346_1_2607

43. 3-Butyn-1-al:NAD+ oxidoreductase, EC 1.2.1.3
   H2O + NAD + 3-Butyn-1-al <=> 2 H+ + NADH + 3-Butynoate  (cytosol)
   Genes: CP036346_1_2607